Mus musculus (SchroederLabWSU/ecMMU1868-TPS): Transport, endoplasmic reticular (part 1 of 2)
Organism: Mus musculus
367 reactions and 16 genes.

1. Transport of 12 Hydroxy Arachidonic Acid, Endoplasmatic Reticulum, Active Transport (12HARACHDtr)
   12 Hydroxy Arachidonic Acid [endoplasmic_reticulum] + ATP [endoplasmic_reticulum] + H2O [endoplasmic_reticulum] => 12 Hydroxy Arachidonic Acid [cytoplasm] + ADP [endoplasmic_reticulum] + H+ [endoplasmic_reticulum] + Orthophosphate [endoplasmic_reticulum]

2. Transport of 18 Hydroxy Arachidonic Acid, Endoplasmatic Reticulum, Active Transport (18HARACHDtr)
   18 Hydroxy Arachidonic Acid [endoplasmic_reticulum] + ATP [endoplasmic_reticulum] + H2O [endoplasmic_reticulum] => 18 Hydroxy Arachidonic Acid [cytoplasm] + ADP [endoplasmic_reticulum] + H+ [endoplasmic_reticulum] + Orthophosphate [endoplasmic_reticulum]

3. Transport of 5Alpha-Androstane-3, 17-Dione, Endoplasmatic Reticulum (ANDRSTANDRtr)
   5Alpha-Androstane-3,17-Dione [endoplasmic_reticulum] + ATP [cytoplasm] + H2O [cytoplasm] => ADP [cytoplasm] + 5Alpha-Androstane-3,17-Dione [cytoplasm] + H+ [cytoplasm] + Orthophosphate [cytoplasm]

4. ADP/ATP transporter, endoplasmic reticulum (ATP1ter), EC 2.7.4.6
   ADP [endoplasmic_reticulum] + ATP [cytoplasm] => ADP [cytoplasm] + ATP [endoplasmic_reticulum]

5. ADP/ATP transporter, endoplasmic reticulum (reversible) (ATP1ter_REV), EC 2.7.4.6
   ADP [cytoplasm] + ATP [endoplasmic_reticulum] => ADP [endoplasmic_reticulum] + ATP [cytoplasm]

6. AMP/ATP transporter, endoplasmic reticulum (ATP2ter)
   AMP [endoplasmic_reticulum] + ATP [cytoplasm] => AMP [cytoplasm] + ATP [endoplasmic_reticulum]

7. AMP/ATP transporter, endoplasmic reticulum (reversible) (ATP2ter_REV)
   AMP [cytoplasm] + ATP [endoplasmic_reticulum] => AMP [endoplasmic_reticulum] + ATP [cytoplasm]

8. Transport of 15(R)-HEPE, Endoplasmatic Reticulum, Active Transport (CE7081tr)
   15R-Hydroxy-5Z,8Z,11Z,13E,17Z-Eicosapentaenoic Acid [endoplasmic_reticulum] + ATP [endoplasmic_reticulum] + H2O [endoplasmic_reticulum] => 15R-Hydroxy-5Z,8Z,11Z,13E,17Z-Eicosapentaenoic Acid [cytoplasm] + ADP [endoplasmic_reticulum] + H+ [endoplasmic_reticulum] + Orthophosphate [endoplasmic_reticulum]

9. CO2 endoplasmic reticular transport via diffusion (CO2ter)
   CO2 [cytoplasm] => CO2 [endoplasmic_reticulum]

10. CO2 endoplasmic reticular transport via diffusion (reversible) (CO2ter_REV)
   CO2 [endoplasmic_reticulum] => CO2 [cytoplasm]

11. COA transporter, endoplasmic reticulum (COAtr)
   CoA [cytoplasm] => CoA [endoplasmic_reticulum]

12. COA transporter, endoplasmic reticulum (reversible) (COAtr_REV)
   CoA [endoplasmic_reticulum] => CoA [cytoplasm]

13. Diacylglycerol ER export (DAG_HSter)
   Diglyceride [endoplasmic_reticulum] => Diglyceride [cytoplasm]

14. Dihydroceramide Transport, Endoplasmatic Reticulum (DHCRMter)
   Dihydroceramide [cytoplasm] => Dihydroceramide [endoplasmic_reticulum]

15. Transport of Desmosterol, Endoplasmatic Reticulum, within Lipoproteins (DSMSTEROLtr)
   Desmosterol [endoplasmic_reticulum] => Desmosterol [cytoplasm]

16. Transport of 16Alpha-Hydroxydehydroepiandrosterone, Endoplasmatic Reticulum (EANDRSTRNtr)
   ATP [cytoplasm] + 16Alpha-Hydroxydehydroepiandrosterone [endoplasmic_reticulum] + H2O [cytoplasm] => ADP [cytoplasm] + 16Alpha-Hydroxydehydroepiandrosterone [cytoplasm] + H+ [cytoplasm] + Orthophosphate [cytoplasm]

17. FADH2 transporter, endoplasmic reticulum (FADH2tru)
   FADH2 [cytoplasm] => FADH2 [endoplasmic_reticulum]

18. FAD transporter, endoplasmic reticulum (FADtru)
   FAD [endoplasmic_reticulum] => FAD [cytoplasm]

19. Glucosaminyl-acylphosphatidylinositol ER flippase (GACPAILter)
   Glucosaminyl-Acylphosphatidylinositol [cytoplasm] => Glucosaminyl-Acylphosphatidylinositol [endoplasmic_reticulum]

20. Glucuronate endoplasmic reticular transport (GLCURter)
   D-Glucuronate [cytoplasm] => D-Glucuronate [endoplasmic_reticulum]

21. Gulonolactone endoplasmic reticular transport (GULLACter)
   L-Gulono-1,4-Lactone [cytoplasm] => L-Gulono-1,4-Lactone [endoplasmic_reticulum]

22. L-gulonate endoplasmic reticular export (GULNter)
   L-Gulonate [endoplasmic_reticulum] => L-Gulonate [cytoplasm]

23. H2O endoplasmic reticulum transport (H2Oter)
   H2O [cytoplasm] => H2O [endoplasmic_reticulum]

24. H2O endoplasmic reticulum transport (reversible) (H2Oter_REV)
   H2O [endoplasmic_reticulum] => H2O [cytoplasm]

25. Transport of Cholesterol-Ester-Palm, Endoplasmatic Reticulum, within Lipoproteins (HC02020tr)
   Cholest-5-En-3Beta-Yl Hexadecanoate [endoplasmic_reticulum] => Cholest-5-En-3Beta-Yl Hexadecanoate [cytoplasm]

26. HMR 0966 (HMR_0966)
   5-Hydroxyeicosatetraenoate [cytoplasm] => 5-Hydroxyeicosatetraenoate [endoplasmic_reticulum]

27. HMR 7257 (HMR_7257)
   Dolichyl Phosphate [endoplasmic_reticulum] => Dolichyl Phosphate [cytoplasm]

28. HMR 9625 (HMR_9625)
   1,2-Diacylglycerol-Ld-Pe-Pool [endoplasmic_reticulum] => 1,2-Diacylglycerol-Ld-Pe-Pool [cytoplasm]

29. H transporter, endoplasmic reticulum (Htr)
   H+ [cytoplasm] => H+ [endoplasmic_reticulum]

30. H transporter, endoplasmic reticulum (reversible) (Htr_REV)
   H+ [endoplasmic_reticulum] => H+ [cytoplasm]

31. Transport of Lanosterol, Endoplasmic Reticulum (LANOSTtr)
   Lanosterol [endoplasmic_reticulum] => Lanosterol [cytoplasm]

32. NADH transporter, endoplasmic reticulum (NADHtru)
   NADH [cytoplasm] => NADH [endoplasmic_reticulum]

33. NADPH transporter, endoplasmic reticulum (NADPHtru)
   NADPH [cytoplasm] => NADPH [endoplasmic_reticulum]

34. NADP transporter, endoplasmic reticulum (NADPtru)
   NADP+ [endoplasmic_reticulum] => NADP+ [cytoplasm]

35. NAD transporter, endoplasmic reticulum (NADtru)
   NAD+ [endoplasmic_reticulum] => NAD+ [cytoplasm]

36. Ammonia Er Transport, Diffusion (NH4tr)
   Ammonium [cytoplasm] => Ammonium [endoplasmic_reticulum]

37. Ammonia Er Transport, Diffusion (reversible) (NH4tr_REV)
   Ammonium [endoplasmic_reticulum] => Ammonium [cytoplasm]

38. O2  transport  endoplasmic reticulum (O2ter)
   Oxygen [cytoplasm] => Oxygen [endoplasmic_reticulum]

39. O2  transport  endoplasmic reticulum (reversible) (O2ter_REV)
   Oxygen [endoplasmic_reticulum] => Oxygen [cytoplasm]

40. Phytoceramide Transport, Endoplasmatic Reticulum (PHCRMter)
   Phytoceramide [cytoplasm] => Phytoceramide [endoplasmic_reticulum]

41. Phytosphingosine Transport, from Er to Cytosol (Flippase?) (PHSPHINGStr)
   Phytosphingosine [endoplasmic_reticulum] => Phytosphingosine [cytoplasm]

42. Phosphate transport, endoplasmic reticulum (PIter)
   Orthophosphate [endoplasmic_reticulum] + 1.37758 prot_Q9Z295 [cytoplasm] => Orthophosphate [cytoplasm]
   Genes: Slc37a4

43. Phosphate transport, endoplasmic reticulum (reversible) (PIter_REV)
   Orthophosphate [cytoplasm] + 1.37758 prot_Q9Z295 [cytoplasm] => Orthophosphate [endoplasmic_reticulum]
   Genes: Slc37a4

44. Diphosphate transporter, endoplasmic reticulum (PPItr)
   Diphosphate [cytoplasm] => Diphosphate [endoplasmic_reticulum]

45. Diphosphate transporter, endoplasmic reticulum (reversible) (PPItr_REV)
   Diphosphate [endoplasmic_reticulum] => Diphosphate [cytoplasm]

46. Retinoyl glucuronide efflux (13-cis) from ER (RETNGLCt2r)
   13-Cis-Retinoyl Glucuronide [endoplasmic_reticulum] => 13-Cis-Retinoyl Glucuronide [cytoplasm]

47. Retinoyl glucuronide efflux (13-cis) (RETNGLCt2)
   13-Cis-Retinoyl Glucuronide [cytoplasm] => 13-Cis-Retinoyl Glucuronide [extracellular]

48. Retinoyl glucuronide efflux from ER (RETNGLCtr)
   Retinoyl Glucuronide [endoplasmic_reticulum] => Retinoyl Glucuronide [cytoplasm]

49. Retinoic acid transport in ER (RETNtr)
   All-Trans-Retinoate [cytoplasm] => All-Trans-Retinoate [endoplasmic_reticulum]

50. Retinoic acid transport in ER (13-cis) (RETNtr2)
   13-Cis-Retinoate [cytoplasm] => 13-Cis-Retinoate [endoplasmic_reticulum]

51. Squalene endoplamic reticular transport (SQLter)
   Squalene [endoplasmic_reticulum] => Squalene [cytoplasm]

52. UDPgalactose Transport, Endoplasmatic Reticulum (UDPGALt2r)
   Uridine-5'-Diphosphate-D-Galactose [cytoplasm] => Uridine-5'-Diphosphate-D-Galactose [endoplasmic_reticulum]

53. Transport of W-Hydroxyl Arachidonic Acid, Intracellular (WHARACHDtr)
   ATP [endoplasmic_reticulum] + H2O [endoplasmic_reticulum] + W-Hydroxyl Arachidonic Acid [endoplasmic_reticulum] => ADP [endoplasmic_reticulum] + H+ [endoplasmic_reticulum] + Orthophosphate [endoplasmic_reticulum] + W-Hydroxyl Arachidonic Acid [cytoplasm]

54. Transport of (24S)-24-Hydroxycholesterol, Endoplasmatic Reticulum, within Lipoproteins (XOL24OHtr)
   (24S)-24-Hydroxycholesterol [endoplasmic_reticulum] => (24S)-24-Hydroxycholesterol [cytoplasm]

55. Transport of 25-Hydroxycholesterol, Endoplasmatic Reticulum, within Lipoproteins (XOL25OHtr)
   25-Hydroxycholesterol [endoplasmic_reticulum] => 25-Hydroxycholesterol [cytoplasm]

56. Transport reaction (r0826)
   Myo-Inositol [cytoplasm] => Myo-Inositol [endoplasmic_reticulum]

57. Transport reaction (r0931)
   Arachidonate [lysosome] => Arachidonate [endoplasmic_reticulum]

58. Intracellular transport (reversible) (ARACHDtr_REV)
   Arachidonate [endoplasmic_reticulum] => Arachidonate [cytoplasm]

59. Intracellular transport (ARACHDtr)
   Arachidonate [cytoplasm] => Arachidonate [endoplasmic_reticulum]

60. Utilized transport (reversible) (r2507_REV)
   Arachidonate [endoplasmic_reticulum] + L-Carnitine [cytoplasm] => Arachidonate [cytoplasm] + L-Carnitine [endoplasmic_reticulum]

61. Utilized transport (r2507)
   Arachidonate [cytoplasm] + L-Carnitine [endoplasmic_reticulum] => Arachidonate [endoplasmic_reticulum] + L-Carnitine [cytoplasm]

62. HMR 2817 (HMR_2817)
   L-Carnitine [cytoplasm] + 3.88875 prot_Q3USA0 [cytoplasm] + O-Octadecanoyl-R-Carnitine [endoplasmic_reticulum] => L-Carnitine [endoplasmic_reticulum] + O-Octadecanoyl-R-Carnitine [cytoplasm]
   Genes: Slc22a5

63. HMR 2817 (reversible) (HMR_2817_REV)
   L-Carnitine [endoplasmic_reticulum] + 3.88875 prot_Q3USA0 [cytoplasm] + O-Octadecanoyl-R-Carnitine [cytoplasm] => L-Carnitine [cytoplasm] + O-Octadecanoyl-R-Carnitine [endoplasmic_reticulum]
   Genes: Slc22a5

64. HMR 2821 (HMR_2821)
   L-Carnitine [cytoplasm] + L-Oleoylcarnitine [endoplasmic_reticulum] + 3.88875 prot_Q3USA0 [cytoplasm] => L-Carnitine [endoplasmic_reticulum] + L-Oleoylcarnitine [cytoplasm]
   Genes: Slc22a5

65. Carnitine O-Acetyltransferase (reversible) (HMR_2819_REV)
   L-Carnitine [endoplasmic_reticulum] + 0.195369 prot_H7BX88 [cytoplasm] + Stearoyl Coenzyme A (N-C18:0 Coenzyme A) [endoplasmic_reticulum] => CoA [endoplasmic_reticulum] + O-Octadecanoyl-R-Carnitine [endoplasmic_reticulum]
   Genes: Crat

66. Carnitine O-Acetyltransferase (HMR_2819)
   CoA [endoplasmic_reticulum] + 0.195369 prot_H7BX88 [cytoplasm] + O-Octadecanoyl-R-Carnitine [endoplasmic_reticulum] => L-Carnitine [endoplasmic_reticulum] + Stearoyl Coenzyme A (N-C18:0 Coenzyme A) [endoplasmic_reticulum]
   Genes: Crat

67. HMR 2821 (reversible) (HMR_2821_REV)
   L-Carnitine [endoplasmic_reticulum] + L-Oleoylcarnitine [cytoplasm] + 3.88875 prot_Q3USA0 [cytoplasm] => L-Carnitine [cytoplasm] + L-Oleoylcarnitine [endoplasmic_reticulum]
   Genes: Slc22a5

68. HMR 2851 (HMR_2851)
   Docosanoylcarnitine [endoplasmic_reticulum] + L-Carnitine [cytoplasm] + 3.88875 prot_Q3USA0 [cytoplasm] => Docosanoylcarnitine [cytoplasm] + L-Carnitine [endoplasmic_reticulum]
   Genes: Slc22a5

69. HMR 2851 (reversible) (HMR_2851_REV)
   Docosanoylcarnitine [cytoplasm] + L-Carnitine [endoplasmic_reticulum] + 3.88875 prot_Q3USA0 [cytoplasm] => Docosanoylcarnitine [endoplasmic_reticulum] + L-Carnitine [cytoplasm]
   Genes: Slc22a5

70. Carnitine O-Acetyltransferase (HMR_2852)
   Docosanoylcarnitine [endoplasmic_reticulum] + CoA [endoplasmic_reticulum] + 0.195369 prot_H7BX88 [cytoplasm] => L-Carnitine [endoplasmic_reticulum] + Docosanoyl Coenzyme A [endoplasmic_reticulum]
   Genes: Crat

71. Carnitine O-Acetyltransferase (reversible) (HMR_2827_REV)
   L-Carnitine [endoplasmic_reticulum] + Octadecenoyl Coenzyme A (N-C18:1 Coenzyme A) [endoplasmic_reticulum] + 0.195369 prot_H7BX88 [cytoplasm] => CoA [endoplasmic_reticulum] + L-Oleoylcarnitine [endoplasmic_reticulum]
   Genes: Crat

72. Carnitine O-Acetyltransferase (HMR_2827)
   CoA [endoplasmic_reticulum] + L-Oleoylcarnitine [endoplasmic_reticulum] + 0.195369 prot_H7BX88 [cytoplasm] => L-Carnitine [endoplasmic_reticulum] + Octadecenoyl Coenzyme A (N-C18:1 Coenzyme A) [endoplasmic_reticulum]
   Genes: Crat

73. Carnitine O-Acetyltransferase (reversible) (HMR_2852_REV)
   L-Carnitine [endoplasmic_reticulum] + Docosanoyl Coenzyme A [endoplasmic_reticulum] + 0.195369 prot_H7BX88 [cytoplasm] => Docosanoylcarnitine [endoplasmic_reticulum] + CoA [endoplasmic_reticulum]
   Genes: Crat

74. HMR 2857 (reversible) (HMR_2857_REV)
   Octadecatrienoylcarnitine [cytoplasm] + L-Carnitine [endoplasmic_reticulum] + 1.14117 prot_Q3USA0 [cytoplasm] => Octadecatrienoylcarnitine [endoplasmic_reticulum] + L-Carnitine [cytoplasm]
   Genes: Slc22a5

75. HMR 2857 (HMR_2857)
   Octadecatrienoylcarnitine [endoplasmic_reticulum] + L-Carnitine [cytoplasm] + 1.14117 prot_Q3USA0 [cytoplasm] => Octadecatrienoylcarnitine [cytoplasm] + L-Carnitine [endoplasmic_reticulum]
   Genes: Slc22a5

76. Carnitine O-Acetyltransferase (reversible) (HMR_2859_REV)
   L-Carnitine [endoplasmic_reticulum] + Alpha-Linolenoyl Coenzyme A [endoplasmic_reticulum] + 0.195369 prot_H7BX88 [cytoplasm] => Octadecatrienoylcarnitine [endoplasmic_reticulum] + CoA [endoplasmic_reticulum]
   Genes: Crat

77. Carnitine O-Acetyltransferase (HMR_2859)
   Octadecatrienoylcarnitine [endoplasmic_reticulum] + CoA [endoplasmic_reticulum] + 0.195369 prot_H7BX88 [cytoplasm] => L-Carnitine [endoplasmic_reticulum] + Alpha-Linolenoyl Coenzyme A [endoplasmic_reticulum]
   Genes: Crat

78. HMR 2861 (HMR_2861)
   L-Carnitine [endoplasmic_reticulum] + 3.88875 prot_Q3USA0 [cytoplasm] + 6Z,9Z,12Z,15Z-Octadecatetraenoylcarnitine [cytoplasm] => L-Carnitine [cytoplasm] + 6Z,9Z,12Z,15Z-Octadecatetraenoylcarnitine [endoplasmic_reticulum]
   Genes: Slc22a5

79. HMR 2861 (reversible) (HMR_2861_REV)
   L-Carnitine [cytoplasm] + 3.88875 prot_Q3USA0 [cytoplasm] + 6Z,9Z,12Z,15Z-Octadecatetraenoylcarnitine [endoplasmic_reticulum] => L-Carnitine [endoplasmic_reticulum] + 6Z,9Z,12Z,15Z-Octadecatetraenoylcarnitine [cytoplasm]
   Genes: Slc22a5

80. Carnitine O-Acetyltransferase (HMR_2862)
   L-Carnitine [endoplasmic_reticulum] + 0.195369 prot_H7BX88 [cytoplasm] + Stearidonoyl Coenzyme A [endoplasmic_reticulum] => CoA [endoplasmic_reticulum] + 6Z,9Z,12Z,15Z-Octadecatetraenoylcarnitine [endoplasmic_reticulum]
   Genes: Crat

81. Carnitine O-Acetyltransferase (reversible) (HMR_2862_REV)
   CoA [endoplasmic_reticulum] + 0.195369 prot_H7BX88 [cytoplasm] + 6Z,9Z,12Z,15Z-Octadecatetraenoylcarnitine [endoplasmic_reticulum] => L-Carnitine [endoplasmic_reticulum] + Stearidonoyl Coenzyme A [endoplasmic_reticulum]
   Genes: Crat

82. HMR 2865 (HMR_2865)
   L-Carnitine [endoplasmic_reticulum] + 3.88875 prot_Q3USA0 [cytoplasm] + 5Z,8Z,11Z,14Z,17Z-Eicosapentaenoylcarnitine [cytoplasm] => L-Carnitine [cytoplasm] + 5Z,8Z,11Z,14Z,17Z-Eicosapentaenoylcarnitine [endoplasmic_reticulum]
   Genes: Slc22a5

83. HMR 2865 (reversible) (HMR_2865_REV)
   L-Carnitine [cytoplasm] + 3.88875 prot_Q3USA0 [cytoplasm] + 5Z,8Z,11Z,14Z,17Z-Eicosapentaenoylcarnitine [endoplasmic_reticulum] => L-Carnitine [endoplasmic_reticulum] + 5Z,8Z,11Z,14Z,17Z-Eicosapentaenoylcarnitine [cytoplasm]
   Genes: Slc22a5

84. Carnitine O-Acetyltransferase (HMR_2866)
   L-Carnitine [endoplasmic_reticulum] + 0.195369 prot_H7BX88 [cytoplasm] + Eicosa-5,8,11,14,17-All-Cis-Pentaenoyl Coenzyme A [endoplasmic_reticulum] => CoA [endoplasmic_reticulum] + 5Z,8Z,11Z,14Z,17Z-Eicosapentaenoylcarnitine [endoplasmic_reticulum]
   Genes: Crat

85. Carnitine O-Acetyltransferase (reversible) (HMR_2866_REV)
   CoA [endoplasmic_reticulum] + 0.195369 prot_H7BX88 [cytoplasm] + 5Z,8Z,11Z,14Z,17Z-Eicosapentaenoylcarnitine [endoplasmic_reticulum] => L-Carnitine [endoplasmic_reticulum] + Eicosa-5,8,11,14,17-All-Cis-Pentaenoyl Coenzyme A [endoplasmic_reticulum]
   Genes: Crat

86. HMR 2884 (reversible) (HMR_2884_REV)
   L-Carnitine [endoplasmic_reticulum] + Gamma-Linolenoylcarnitine [cytoplasm] + 3.88875 prot_Q3USA0 [cytoplasm] => L-Carnitine [cytoplasm] + Gamma-Linolenoylcarnitine [endoplasmic_reticulum]
   Genes: Slc22a5

87. HMR 2884 (HMR_2884)
   L-Carnitine [cytoplasm] + Gamma-Linolenoylcarnitine [endoplasmic_reticulum] + 3.88875 prot_Q3USA0 [cytoplasm] => L-Carnitine [endoplasmic_reticulum] + Gamma-Linolenoylcarnitine [cytoplasm]
   Genes: Slc22a5

88. Carnitine O-Acetyltransferase (reversible) (HMR_2886_REV)
   L-Carnitine [endoplasmic_reticulum] + Gamma-Linolenoyl Coenzyme A [endoplasmic_reticulum] + 0.195369 prot_H7BX88 [cytoplasm] => CoA [endoplasmic_reticulum] + Gamma-Linolenoylcarnitine [endoplasmic_reticulum]
   Genes: Crat

89. Carnitine O-Acetyltransferase (HMR_2886)
   CoA [endoplasmic_reticulum] + Gamma-Linolenoylcarnitine [endoplasmic_reticulum] + 0.195369 prot_H7BX88 [cytoplasm] => L-Carnitine [endoplasmic_reticulum] + Gamma-Linolenoyl Coenzyme A [endoplasmic_reticulum]
   Genes: Crat

90. HMR 2888 (reversible) (HMR_2888_REV)
   L-Carnitine [endoplasmic_reticulum] + 8Z,11Z,14Z-Eicosatrienoylcarnitine [cytoplasm] + 3.88875 prot_Q3USA0 [cytoplasm] => L-Carnitine [cytoplasm] + 8Z,11Z,14Z-Eicosatrienoylcarnitine [endoplasmic_reticulum]
   Genes: Slc22a5

91. HMR 2888 (HMR_2888)
   L-Carnitine [cytoplasm] + 8Z,11Z,14Z-Eicosatrienoylcarnitine [endoplasmic_reticulum] + 3.88875 prot_Q3USA0 [cytoplasm] => L-Carnitine [endoplasmic_reticulum] + 8Z,11Z,14Z-Eicosatrienoylcarnitine [cytoplasm]
   Genes: Slc22a5

92. Carnitine O-Acetyltransferase (reversible) (HMR_2890_REV)
   L-Carnitine [endoplasmic_reticulum] + Dihomo-Gamma-Linolenyl Coenzyme A [endoplasmic_reticulum] + 0.195369 prot_H7BX88 [cytoplasm] => CoA [endoplasmic_reticulum] + 8Z,11Z,14Z-Eicosatrienoylcarnitine [endoplasmic_reticulum]
   Genes: Crat

93. Carnitine O-Acetyltransferase (HMR_2890)
   CoA [endoplasmic_reticulum] + 8Z,11Z,14Z-Eicosatrienoylcarnitine [endoplasmic_reticulum] + 0.195369 prot_H7BX88 [cytoplasm] => L-Carnitine [endoplasmic_reticulum] + Dihomo-Gamma-Linolenyl Coenzyme A [endoplasmic_reticulum]
   Genes: Crat

94. Active transport (reversible) (r0002_REV)
   L-Carnitine [endoplasmic_reticulum] => L-Carnitine [cytoplasm]

95. Active transport (r0002)
   L-Carnitine [cytoplasm] => L-Carnitine [endoplasmic_reticulum]

96. Mitochondrial Carrier (MC) TCDB:2.A.29.8.3 (reversible) (r0995_REV)
   O-Acetylcarnitine [cytoplasm] + L-Carnitine [endoplasmic_reticulum] + 5.04003 prot_Q7TPW6 [cytoplasm] => O-Acetylcarnitine [endoplasmic_reticulum] + L-Carnitine [cytoplasm]
   Genes: Slc25a20

97. Mitochondrial Carrier (MC) TCDB:2.A.29.8.3 (r0995)
   O-Acetylcarnitine [endoplasmic_reticulum] + L-Carnitine [cytoplasm] + 5.04003 prot_Q7TPW6 [cytoplasm] => O-Acetylcarnitine [cytoplasm] + L-Carnitine [endoplasmic_reticulum]
   Genes: Slc25a20

98. Facilitated diffusion (reversible) (r0998_REV)
   L-Carnitine [endoplasmic_reticulum] + L-Palmitoylcarnitine [cytoplasm] => L-Carnitine [cytoplasm] + L-Palmitoylcarnitine [endoplasmic_reticulum]

99. Facilitated diffusion (r0998)
   L-Carnitine [cytoplasm] + L-Palmitoylcarnitine [endoplasmic_reticulum] => L-Carnitine [endoplasmic_reticulum] + L-Palmitoylcarnitine [cytoplasm]

100. Utilized transport (r2508)
   L-Carnitine [endoplasmic_reticulum] + Hexadecanoate (N-C16:0) [cytoplasm] => L-Carnitine [cytoplasm] + Hexadecanoate (N-C16:0) [endoplasmic_reticulum]

101. Facilitated diffusion (r1000)
   L-Carnitine [cytoplasm] + Palmitoleoyl-Carnitine [endoplasmic_reticulum] => L-Carnitine [endoplasmic_reticulum] + Palmitoleoyl-Carnitine [cytoplasm]

102. Utilized transport (r2509)
   L-Carnitine [endoplasmic_reticulum] + Octadecenoate (N-C18:1) [cytoplasm] => L-Carnitine [cytoplasm] + Octadecenoate (N-C18:1) [endoplasmic_reticulum]

103. Facilitated diffusion (r1002)
   L-Carnitine [cytoplasm] + Linoleyl Carnitine [endoplasmic_reticulum] => L-Carnitine [endoplasmic_reticulum] + Linoleyl Carnitine [cytoplasm]

104. Utilized transport (r2510)
   L-Carnitine [endoplasmic_reticulum] + Stearidonic Acid C18:4, N-3 [cytoplasm] => L-Carnitine [cytoplasm] + Stearidonic Acid C18:4, N-3 [endoplasmic_reticulum]

105. Utilized transport (reversible) (r2508_REV)
   L-Carnitine [cytoplasm] + Hexadecanoate (N-C16:0) [endoplasmic_reticulum] => L-Carnitine [endoplasmic_reticulum] + Hexadecanoate (N-C16:0) [cytoplasm]

106. Utilized transport (r2511)
   L-Carnitine [endoplasmic_reticulum] + Linoleate [cytoplasm] => L-Carnitine [cytoplasm] + Linoleate [endoplasmic_reticulum]

107. Utilized transport (reversible) (r2509_REV)
   L-Carnitine [cytoplasm] + Octadecenoate (N-C18:1) [endoplasmic_reticulum] => L-Carnitine [endoplasmic_reticulum] + Octadecenoate (N-C18:1) [cytoplasm]

108. Utilized transport (r2514)
   L-Carnitine [endoplasmic_reticulum] + Hexadecenoate (N-C16:1) [cytoplasm] => L-Carnitine [cytoplasm] + Hexadecenoate (N-C16:1) [endoplasmic_reticulum]

109. Utilized transport (reversible) (r2510_REV)
   L-Carnitine [cytoplasm] + Stearidonic Acid C18:4, N-3 [endoplasmic_reticulum] => L-Carnitine [endoplasmic_reticulum] + Stearidonic Acid C18:4, N-3 [cytoplasm]

110. Utilized transport (reversible) (r2511_REV)
   L-Carnitine [cytoplasm] + Linoleate [endoplasmic_reticulum] => L-Carnitine [endoplasmic_reticulum] + Linoleate [cytoplasm]

111. Utilized transport (r2512)
   L-Carnitine [cytoplasm] + Gamma-Linolenate [endoplasmic_reticulum] => L-Carnitine [endoplasmic_reticulum] + Gamma-Linolenate [cytoplasm]

112. Utilized transport (r2513)
   L-Carnitine [cytoplasm] + Alpha-Linolenate [endoplasmic_reticulum] => L-Carnitine [endoplasmic_reticulum] + Alpha-Linolenate [cytoplasm]

113. Utilized transport (reversible) (r2514_REV)
   L-Carnitine [cytoplasm] + Hexadecenoate (N-C16:1) [endoplasmic_reticulum] => L-Carnitine [endoplasmic_reticulum] + Hexadecenoate (N-C16:1) [cytoplasm]

114. Utilized transport (r2515)
   L-Carnitine [cytoplasm] + Dihomo-Gamma-Linolenate [endoplasmic_reticulum] => L-Carnitine [endoplasmic_reticulum] + Dihomo-Gamma-Linolenate [cytoplasm]

115. Transport of octadecenoyl coA into the enterocytes (OCDEAFABP1tc)
   2 Octadecenoate (N-C18:1) [cytoplasm] + 0.515465 prot_P12710 [cytoplasm] => 2 Octadecenoate (N-C18:1) [endoplasmic_reticulum]
   Genes: Fabp1

116. Transport of octadecenoyl coA into the enterocytes (reversible) (OCDEAFABP1tc_REV)
   2 Octadecenoate (N-C18:1) [endoplasmic_reticulum] + 0.515465 prot_P12710 [cytoplasm] => 2 Octadecenoate (N-C18:1) [cytoplasm]
   Genes: Fabp1

117. Palmitate ER export (HDCAter)
   Hexadecanoate (N-C16:0) [endoplasmic_reticulum] => Hexadecanoate (N-C16:0) [cytoplasm]

118. Utilized transport (reversible) (r2538_REV)
   Dihomo-Gamma-Linolenyl Coenzyme A [endoplasmic_reticulum] => Dihomo-Gamma-Linolenyl Coenzyme A [cytoplasm]

119. Utilized transport (r2538)
   Dihomo-Gamma-Linolenyl Coenzyme A [cytoplasm] => Dihomo-Gamma-Linolenyl Coenzyme A [endoplasmic_reticulum]

120. Utilized transport (reversible) (r2537_REV)
   Gamma-Linolenoyl Coenzyme A [endoplasmic_reticulum] => Gamma-Linolenoyl Coenzyme A [cytoplasm]

121. Utilized transport (r2537)
   Gamma-Linolenoyl Coenzyme A [cytoplasm] => Gamma-Linolenoyl Coenzyme A [endoplasmic_reticulum]

122. Transport Reaction (r0936)
   Hexadecanoate (N-C16:0) [lysosome] => Hexadecanoate (N-C16:0) [endoplasmic_reticulum]

123. Postulated transport reaction (r0968)
   N-Acetyl-D-Mannosamine [endoplasmic_reticulum] => N-Acetyl-D-Mannosamine [extracellular]

124. Solute carrier family 27 (fatty acid transporter), member 5 TCDB:4.C.1.1.5 TCDB:4.C.1.1.8 (r0983)
   0.607563 prot_Q4LDG0 [cytoplasm] + Stearidonic Acid C18:4, N-3 [lysosome] => Stearidonic Acid C18:4, N-3 [endoplasmic_reticulum]
   Genes: Slc27a5

125. Transport reaction (r1011)
   3Alpha,7Alpha-Dihydroxy-5Beta-Cholestanate [cytoplasm] => 3Alpha,7Alpha-Dihydroxy-5Beta-Cholestanate [endoplasmic_reticulum]

126. Transport reaction (r1013)
   3Alpha,7Alpha,12Alpha-Trihydroxy-5Beta-Cholestanoate [cytoplasm] => 3Alpha,7Alpha,12Alpha-Trihydroxy-5Beta-Cholestanoate [endoplasmic_reticulum]

127. Vesicular transport (r1303)
   Hexadecenoate (N-C16:1) [lysosome] => Hexadecenoate (N-C16:1) [endoplasmic_reticulum]

128. ATP-binding Cassette (ABC) TCDB:3.A.1.208.8 (r2505)
   Sulfotaurolithocholate [cytoplasm] + ATP [cytoplasm] + H2O [cytoplasm] + 2.17491 prot_Q3UDM1 [cytoplasm] => Sulfotaurolithocholate [extracellular] + ADP [cytoplasm] + H+ [cytoplasm] + Orthophosphate [cytoplasm]
   Genes: Abcc1

129. Utilized transport (r2506)
   Sodium [cytoplasm] + Orthophosphate [cytoplasm] => Sodium [endoplasmic_reticulum] + Orthophosphate [endoplasmic_reticulum]

130. Utilized transport (reversible) (r2506_REV)
   Sodium [endoplasmic_reticulum] + Orthophosphate [endoplasmic_reticulum] => Sodium [cytoplasm] + Orthophosphate [cytoplasm]

131. Utilized transport (r2521)
   Orthophosphate [endoplasmic_reticulum] + Diphosphate [cytoplasm] => Orthophosphate [cytoplasm] + Diphosphate [endoplasmic_reticulum]

132. Utilized transport (reversible) (r2521_REV)
   Orthophosphate [cytoplasm] + Diphosphate [endoplasmic_reticulum] => Orthophosphate [endoplasmic_reticulum] + Diphosphate [cytoplasm]

133. 11-deoxycortisol intracellular transport (11DOCRTSLtr)
   11-Deoxycortisol [cytoplasm] => 11-Deoxycortisol [endoplasmic_reticulum]

134. 11-deoxycortisol intracellular transport (reversible) (11DOCRTSLtr_REV)
   11-Deoxycortisol [endoplasmic_reticulum] => 11-Deoxycortisol [cytoplasm]

135. 11-deoxycorticosterone intracellular transport (11DOCRTSTRNtr)
   11-Deoxycorticosterone [cytoplasm] => 11-Deoxycorticosterone [endoplasmic_reticulum]

136. 11-deoxycorticosterone intracellular transport (reversible) (11DOCRTSTRNtr_REV)
   11-Deoxycorticosterone [endoplasmic_reticulum] => 11-Deoxycorticosterone [cytoplasm]

137. Glucuronidated compound transport (5ADTSTSTERONEGLCtr)
   5Alpha-Dihydrotestosterone Glucuronide [cytoplasm] => 5Alpha-Dihydrotestosterone Glucuronide [endoplasmic_reticulum]

138. Glucuronidated compound transport (reversible) (5ADTSTSTERONEGLCtr_REV)
   5Alpha-Dihydrotestosterone Glucuronide [endoplasmic_reticulum] => 5Alpha-Dihydrotestosterone Glucuronide [cytoplasm]

139. 5 alpha dihydrotesterone intracellular transport (5ADTSTSTERONEtr)
   17Beta-Hydroxy-5Alpha-Androstan-3-One [endoplasmic_reticulum] => 17Beta-Hydroxy-5Alpha-Androstan-3-One [cytoplasm]

140. 5 alpha dihydrotesterone intracellular transport (reversible) (5ADTSTSTERONEtr_REV)
   17Beta-Hydroxy-5Alpha-Androstan-3-One [cytoplasm] => 17Beta-Hydroxy-5Alpha-Androstan-3-One [endoplasmic_reticulum]

141. Hydroxylated testosterone transport (6HTSTSTERONEtr)
   6-Beta-Hydroxy Testosterone [cytoplasm] => 6-Beta-Hydroxy Testosterone [endoplasmic_reticulum]

142. Hydroxylated testosterone transport (reversible) (6HTSTSTERONEtr_REV)
   6-Beta-Hydroxy Testosterone [endoplasmic_reticulum] => 6-Beta-Hydroxy Testosterone [cytoplasm]

143. Cholesterol precursor intracellular transport (7DHCHSTEROLtr)
   Cholesta-5,7-Dien-3Beta-Ol [endoplasmic_reticulum] => Cholesta-5,7-Dien-3Beta-Ol [cytoplasm]

144. Cholesterol precursor intracellular transport (reversible) (7DHCHSTEROLtr_REV)
   Cholesta-5,7-Dien-3Beta-Ol [cytoplasm] => Cholesta-5,7-Dien-3Beta-Ol [endoplasmic_reticulum]

145. Acetaldehyde reversible transport (ER) (ACALDtr)
   Acetaldehyde [endoplasmic_reticulum] => Acetaldehyde [cytoplasm]

146. Acetaldehyde reversible transport (ER) (reversible) (ACALDtr_REV)
   Acetaldehyde [cytoplasm] => Acetaldehyde [endoplasmic_reticulum]

147. Acetyl-coa transport (ACCOAtr)
   Acetyl Coenzyme A [cytoplasm] + 48.8507 prot_Q3UWI3 [cytoplasm] => Acetyl Coenzyme A [endoplasmic_reticulum]
   Genes: Slc33a1

148. Acetyl-coa transport (reversible) (ACCOAtr_REV)
   Acetyl Coenzyme A [endoplasmic_reticulum] + 48.8507 prot_Q3UWI3 [cytoplasm] => Acetyl Coenzyme A [cytoplasm]
   Genes: Slc33a1

149. Glucuronidated compound transport (AHANDROSTANGLCtr)
   3Alpha-Hydroxy-5Beta-Androstan-17-One 3-Glucosiduronic Acid [cytoplasm] => 3Alpha-Hydroxy-5Beta-Androstan-17-One 3-Glucosiduronic Acid [endoplasmic_reticulum]

150. Glucuronidated compound transport (reversible) (AHANDROSTANGLCtr_REV)
   3Alpha-Hydroxy-5Beta-Androstan-17-One 3-Glucosiduronic Acid [endoplasmic_reticulum] => 3Alpha-Hydroxy-5Beta-Androstan-17-One 3-Glucosiduronic Acid [cytoplasm]

151. Transport of 3Alpha-Hydroxy-5Beta-Androstan-17-One, Endoplasmatic Reticulum (AHANDROSTANtr)
   3Alpha-Hydroxy-5Beta-Androstan-17-One [endoplasmic_reticulum] + ATP [cytoplasm] + H2O [cytoplasm] => ADP [cytoplasm] + 3Alpha-Hydroxy-5Beta-Androstan-17-One [cytoplasm] + H+ [cytoplasm] + Orthophosphate [cytoplasm]

152. HMR 9177 (HMR_9177)
   3Alpha-Hydroxy-5Beta-Androstan-17-One [cytoplasm] => 3Alpha-Hydroxy-5Beta-Androstan-17-One [endoplasmic_reticulum]

153. HMR 9177 (reversible) (HMR_9177_REV)
   3Alpha-Hydroxy-5Beta-Androstan-17-One [endoplasmic_reticulum] => 3Alpha-Hydroxy-5Beta-Androstan-17-One [cytoplasm]

154. S-Adenosyl-L-homocysteine intracellular diffusion (AHCYStr)
   S-Adenosyl-L-Homocysteine [cytoplasm] => S-Adenosyl-L-Homocysteine [endoplasmic_reticulum]

155. S-Adenosyl-L-homocysteine intracellular diffusion (reversible) (AHCYStr_REV)
   S-Adenosyl-L-Homocysteine [endoplasmic_reticulum] => S-Adenosyl-L-Homocysteine [cytoplasm]

156. S-Adenosyl-L-methionine intracellular diffusion (AMETr)
   S-Adenosyl-L-Methionine [cytoplasm] => S-Adenosyl-L-Methionine [endoplasmic_reticulum]

157. S-Adenosyl-L-methionine intracellular diffusion (reversible) (AMETr_REV)
   S-Adenosyl-L-Methionine [endoplasmic_reticulum] => S-Adenosyl-L-Methionine [cytoplasm]

158. Glucuronidated compound transport (ER) (ANDRSTRNGLCtr)
   Androsterone 3-Glucosiduronic Acid [cytoplasm] => Androsterone 3-Glucosiduronic Acid [endoplasmic_reticulum]

159. Glucuronidated compound transport (ER) (reversible) (ANDRSTRNGLCtr_REV)
   Androsterone 3-Glucosiduronic Acid [endoplasmic_reticulum] => Androsterone 3-Glucosiduronic Acid [cytoplasm]

160. Androsterone intracellular transport (ANDRSTRNtr)
   Androsterone [endoplasmic_reticulum] => Androsterone [cytoplasm]

161. Androsterone intracellular transport (reversible) (ANDRSTRNtr_REV)
   Androsterone [cytoplasm] => Androsterone [endoplasmic_reticulum]

162. Glucuronidated compound transport (BILDGLCURtr)
   Bis(Beta-Glucosyluronate)Bilirubin [cytoplasm] => Bis(Beta-Glucosyluronate)Bilirubin [endoplasmic_reticulum]

163. Glucuronidated compound transport (reversible) (BILDGLCURtr_REV)
   Bis(Beta-Glucosyluronate)Bilirubin [endoplasmic_reticulum] => Bis(Beta-Glucosyluronate)Bilirubin [cytoplasm]

164. Glucuronidated compound transport (BILGLCURtr)
   Mono(Glucosyluronic Acid)Bilirubin [cytoplasm] => Mono(Glucosyluronic Acid)Bilirubin [endoplasmic_reticulum]

165. Glucuronidated compound transport (reversible) (BILGLCURtr_REV)
   Mono(Glucosyluronic Acid)Bilirubin [endoplasmic_reticulum] => Mono(Glucosyluronic Acid)Bilirubin [cytoplasm]

166. Lipid, flip-flop intracellular transport (BILIRUBtr)
   Bilirubin [cytoplasm] => Bilirubin [endoplasmic_reticulum]

167. Lipid, flip-flop intracellular transport (reversible) (BILIRUBtr_REV)
   Bilirubin [endoplasmic_reticulum] => Bilirubin [cytoplasm]

168. Resistance-Nodulation-Cell Division (RND) TCDB:2.A.65.1.1 (r0960)
   Bilirubin [cytoplasm] + Sodium [cytoplasm] + 0.0697845 prot_G3UXD2 [cytoplasm] => Bilirubin [endoplasmic_reticulum] + Sodium [endoplasmic_reticulum]
   Genes: Cp

169. Resistance-Nodulation-Cell Division (RND) TCDB:2.A.65.1.1 (reversible) (r0960_REV)
   Bilirubin [endoplasmic_reticulum] + Sodium [endoplasmic_reticulum] + 0.0697845 prot_G3UXD2 [cytoplasm] => Bilirubin [cytoplasm] + Sodium [cytoplasm]
   Genes: Cp

170. Benzene transporter, endoplasmic reticulum (BZtr)
   Benzoate [cytoplasm] => Benzoate [endoplasmic_reticulum]